One subsystem of Prokaryote_Universal (emmamglass/reconstructor), a genome-scale metabolic model of an organism or community that the file does not name: 5 reactions.
The model file names no subsystems; reactions are grouped by the subsystem or pathway that their identifiers have in BiGG, VMH, KEGG or MetaCyc, so a group may be only a fragment of its pathway.

1. rxn43149_c
   NADP + D-idonate ⇌ NADPH + H+ + 5-dehydro-L-gluconate  (cytosol)

2. rxn40772_c
   NAD + L-gluconate ⇌ NADH + H+ + 5-dehydro-L-gluconate  (cytosol)

3. rxn45416_c
   D-idonate → H2O + 2-Dehydro-3-deoxy-D-galactonate  (cytosol)

4. L-glucose 1-dehydrogenase (NAD+)
   NAD + L-Glucose ⇌ NADH + H+ + L-glucono-1,5-lactone  (cytosol)

5. L-gluconolactonase
   H2O + L-glucono-1,5-lactone ⇌ H+ + L-gluconate  (cytosol)

Subsystem: L-glucose degradation